A KEGG organism pathway
Organism: Halyomorpha halys (brown marmorated stink bug) (Eukaryotes > Animals > Insects > other Insecta) (part 4 of 9)
Derived from the reference map by orthology, which does not show that the pathway is active here.

## Reaction sequence 56
9) (GlcNAc)2 (Man)6 (PP-Dol)1 <=> (GlcNAc)2 (Man)7 (PP-Dol)1. Dolichyl phosphate D-mannose + G10595 <=> Dolichyl phosphate + G10596 (R06259, EC 2.4.1.259). Catalysed by alpha-1,2-mannosyltransferase: Alg9 (106685159).
10) (GlcNAc)2 (Man)7 (PP-Dol)1 <=> (GlcNAc)2 (Man)8 (PP-Dol)1. Dolichyl phosphate D-mannose + G10596 <=> Dolichyl phosphate + G10597 (R06260, EC 2.4.1.260). Catalysed by alpha-1,6-mannosyltransferase: Alg12 (106685794).
11) (GlcNAc)2 (Man)8 (PP-Dol)1 <=> (GlcNAc)2 (Man)9 (PP-Dol)1. Dolichyl phosphate D-mannose + G10597 <=> Dolichyl phosphate + G00007 (R06261, EC 2.4.1.261). Catalysed by alpha-1,2-mannosyltransferase: Alg9.
12) From the substrate of step 1: Dolichyl phosphate <=> Dolichyl beta-D-glucosyl phosphate. UDP-glucose + Dolichyl phosphate <=> UDP + Dolichyl beta-D-glucosyl phosphate (R01005, EC 2.4.1.117). Catalysed by dolichyl-phosphate beta-glucosyltransferase: wol (106677437).
13) Dolichyl beta-D-glucosyl phosphate + (GlcNAc)2 (Man)9 (PP-Dol)1 <=> (Glc)1 (GlcNAc)2 (Man)9 (PP-Dol)1. Dolichyl D-glucosyl phosphate + G00007 <=> Dolichyl phosphate + G10598 (R06262, EC 2.4.1.267). Catalysed by alpha-1,3-glucosyltransferase: gny (106690455).
14) (Glc)1 (GlcNAc)2 (Man)9 (PP-Dol)1 <=> (Glc)2 (GlcNAc)2 (Man)9 (PP-Dol)1. Dolichyl D-glucosyl phosphate + G10598 <=> Dolichyl phosphate + G10599 (R06263, EC 2.4.1.265). Catalysed by alpha-1,3-glucosyltransferase: xit (106681597).
15) (Glc)2 (GlcNAc)2 (Man)9 (PP-Dol)1 <=> (Glc)3 (GlcNAc)2 (Man)9 (PP-Dol)1. Dolichyl D-glucosyl phosphate + G10599 <=> Dolichyl phosphate + G00008 (R06264, EC 2.4.1.256). Catalysed by alpha-1,2-glucosyltransferase: Alg10 (106684209).

## Reaction sequence 57 (genes listed for only part of it)
1) Dolichyl phosphate D-mannose + [Protein]-L-serine <=> (Man)1 (Ser/Thr)1. Dolichyl phosphate D-mannose + [Protein]-L-serine <=> Dolichyl phosphate + G13027 (R07620, EC 2.4.1.109). Catalysed by dolichyl-phosphate-mannose-protein mannosyltransferase: twisted (106682598), rt (106683693).
2) (Man)1 (Ser/Thr)1 <=> (GlcNAc)1 (Man)1 (Ser/Thr)1. UDP-N-acetyl-D-glucosamine + G13027 <=> UDP + G13087 (R11407, EC 2.4.1.312). Catalysed by protein O-mannose beta-1,4-N-acetylglucosaminyltransferase: 106682054.
3) (GlcNAc)1 (Man)1 (Ser/Thr)1 <=> O-mannose core M3. G13087 + UDP-N-acetyl-D-galactosamine <=> O-mannose core M3 + UDP (R12292, EC 2.4.1.313). Catalysed by beta-1,3-N-acetylgalactosaminyltransferase 2: 106689487.
4) O-mannose core M3 <=> Phospho-core M3. Reaction R12293. No gene is listed for this step.
5) New starting compound: CTP + D-Ribitol 5-phosphate <=> CDP-ribitol. CTP + D-Ribitol 5-phosphate <=> Diphosphate + CDP-ribitol (R02921, EC 2.7.7.40). Catalysed by D-ribitol-5-phosphate cytidylyltransferase: 106680924.
6) CDP-ribitol + Phospho-core M3 <=> (GalNAc)1 (GlcNAc)1 (Man)1 (Rib-ol)1 (P)2 (Ser/Thr)1. Phospho-core M3 + CDP-ribitol <=> G13093 + CMP (R12294, EC 2.7.8.-). Catalysed by fukutin: 106677946.
7) (GalNAc)1 (GlcNAc)1 (Man)1 (Rib-ol)1 (P)2 (Ser/Thr)1 <=> (GalNAc)1 (GlcNAc)1 (Man)1 (Rib-ol)2 (P)3 (Ser/Thr)1. G13093 + CDP-ribitol <=> G13094 + CMP (R12295, EC 2.7.8.-). Catalysed by fukutin-related protein: 106679683.
8) (GalNAc)1 (GlcNAc)1 (Man)1 (Rib-ol)2 (P)3 (Ser/Thr)1 <=> (GalNAc)1 (GlcNAc)1 (Man)1 (Rib-ol)2 (Xyl)1 (P)3 (Ser/Thr)1. UDP-D-xylose + G13094 <=> UDP + G13095 (R12244, EC 2.4.2.61). Catalysed by alpha-dystroglycan beta1,4-xylosyltransferase: 106678765.
9) (GalNAc)1 (GlcNAc)1 (Man)1 (Rib-ol)2 (Xyl)1 (P)3 (Ser/Thr)1 <=> (GalNAc)1 (GlcA)1 (GlcNAc)1 (Man)1 (Rib-ol)2 (Xyl)1 (P)3 (Ser/Thr)1. G13095 + UDP-D-glucuronate <=> G13096 + UDP (R12296, EC 2.4.1.-). Catalysed by beta-1,4-glucuronyltransferase 1: 106679687.
10) (GalNAc)1 (GlcA)1 (GlcNAc)1 (Man)1 (Rib-ol)2 (Xyl)1 (P)3 (Ser/Thr)1 <=> (GalNAc)1 (GlcA)1 (GlcNAc)1 (Man)1 (Rib-ol)2 (Xyl)2 (P)3 (Ser/Thr)1. G13096 + UDP-D-xylose <=> G13097 + UDP (R12297, EC 2.4.2.-). Catalysed by glycosyltransferase-like protein LARGE: 106688290.
11) (GalNAc)1 (GlcA)1 (GlcNAc)1 (Man)1 (Rib-ol)2 (Xyl)2 (P)3 (Ser/Thr)1 <=> (GalNAc)1 (GlcA)2 (GlcNAc)1 (Man)1 (Rib-ol)2 (Xyl)2 (P)3 (Ser/Thr)1. G13097 + UDP-D-glucuronate <=> G13098 + UDP (R12298, EC 2.4.1.-). Catalysed by glycosyltransferase-like protein LARGE: 106688290.

## Reaction sequence 58 (genes listed for only part of it)
1) L-Lysine <=> N6-(L-1,3-Dicarboxypropyl)-L-lysine. N6-(L-1,3-Dicarboxypropyl)-L-lysine + NADP+ + H2O <=> L-Lysine + 2-Oxoglutarate + NADPH + H+ (R00716, EC 1.5.1.8). Catalysed by alpha-aminoadipic semialdehyde synthase: LKRSDH (106686293).
2) N6-(L-1,3-Dicarboxypropyl)-L-lysine <=> L-2-Aminoadipate 6-semialdehyde. N6-(L-1,3-Dicarboxypropyl)-L-lysine + NAD+ + H2O <=> L-Glutamate + L-2-Aminoadipate 6-semialdehyde + NADH + H+ (R02313, EC 1.5.1.9). Catalysed by alpha-aminoadipic semialdehyde synthase: LKRSDH.
3) L-2-Aminoadipate 6-semialdehyde <=> L-2-Aminoadipate. L-2-Aminoadipate 6-semialdehyde + NAD+ + H2O <=> L-2-Aminoadipate + NADH + H+ (R03102, EC 1.2.1.31). Catalysed by aldehyde dehydrogenase family 7 member A1: Aldh7A1 (106687723). Alternatively: L-2-Aminoadipate 6-semialdehyde + NADP+ + H2O <=> L-2-Aminoadipate + NADPH + H+ (R03103, EC 1.2.1.31). Catalysed by aldehyde dehydrogenase family 7 member A1: Aldh7A1.
4) L-2-Aminoadipate <=> 2-Oxoadipate. Reaction R01939. No gene is listed for this step.
5) 2-Oxoadipate + Enzyme N6-(lipoyl)lysine => [Dihydrolipoyllysine-residue succinyltransferase] S-glutaryldihydrolipoyllysine. Reaction R01940 or R13166 then R13167. No gene is listed for this step.
6) [Dihydrolipoyllysine-residue succinyltransferase] S-glutaryldihydrolipoyllysine => Glutaryl-CoA. Glutaryl-CoA + Enzyme N6-(dihydrolipoyl)lysine <=> CoA + [Dihydrolipoyllysine-residue succinyltransferase] S-glutaryldihydrolipoyllysine (R02571, EC 2.3.1.61). Catalysed by 2-oxoglutarate dehydrogenase E2 component (dihydrolipoamide succinyltransferase): 106679296, 106679311, 106686034, 106692418.
- Alternative to steps 5-6: 2-Oxoadipate <=> Glutaryl-CoA. 2-Oxoadipate + CoA + NAD+ <=> Glutaryl-CoA + CO2 + NADH + H+ (R01933, EC 1.2.1.-). Catalysed by dihydrolipoyl dehydrogenase: 106689446; 2-oxoglutarate dehydrogenase E2 component (dihydrolipoamide succinyltransferase): 106679296, 106679311, 106686034, 106692418.
7) New starting compound: Enzyme N6-(dihydrolipoyl)lysine <=> Enzyme N6-(lipoyl)lysine. Reaction R07618 (106689446), as in step 6 of reaction sequence 4.
8) From the product of step 6: Glutaryl-CoA <=> Crotonoyl-CoA. Glutaryl-CoA + Electron-transferring flavoprotein <=> Crotonoyl-CoA + Reduced electron-transferring flavoprotein + CO2 (R02488, EC 1.3.8.6). Catalysed by glutaryl-CoA dehydrogenase: 106681177.
9) Crotonoyl-CoA <=> (S)-3-Hydroxybutanoyl-CoA. Reaction R03026 (106683503, 106683511, Mtpalpha), as in step 26 of reaction sequence 2.
10) (S)-3-Hydroxybutanoyl-CoA <=> Acetoacetyl-CoA. Reaction R01975 (106677832, 106684334, 106684335), as in step 27 of reaction sequence 2.

## Reaction sequence 59 (genes listed for only part of it)
1) GTP <=> Formamidopyrimidine nucleoside triphosphate. Reaction R00428 (Pu), as in step 1 of reaction sequence 16.
2) Formamidopyrimidine nucleoside triphosphate <=> 2,5-Diaminopyrimidine nucleoside triphosphate. Reaction R05046 (Pu), as in step 2 of reaction sequence 16.
3) 2,5-Diaminopyrimidine nucleoside triphosphate <=> 2,5-Diamino-6-(5'-triphosphoryl-3',4'-trihydroxy-2'-oxopentyl)-amino-4-oxopyrimidine. Reaction R05048 (Pu), as in step 3 of reaction sequence 16.
4) 2,5-Diamino-6-(5'-triphosphoryl-3',4'-trihydroxy-2'-oxopentyl)-amino-4-oxopyrimidine <=> 7,8-Dihydroneopterin 3'-triphosphate. Reaction R04639 (Pu), as in step 4 of reaction sequence 16.
5) 7,8-Dihydroneopterin 3'-triphosphate <=> Dihydroneopterin phosphate. Reaction R04638. No gene is listed for this step.
6) Dihydroneopterin phosphate <=> 7,8-Dihydroneopterin. Reaction R04621. No gene is listed for this step.
- Alternative to steps 5-6: 7,8-Dihydroneopterin 3'-triphosphate <=> 7,8-Dihydroneopterin. 7,8-Dihydroneopterin 3'-triphosphate + 3 H2O <=> 7,8-Dihydroneopterin + 3 Orthophosphate (R04620, EC 3.1.3.1). Catalysed by alkaline phosphatase: 106678605, 106679179, 106679183, 106679188, 106679189, 106679190, 106679195, 106687000, 106689484.
7) 7,8-Dihydroneopterin <=> 6-(Hydroxymethyl)-7,8-dihydropterin. Reaction R03504. No gene is listed for this step.
8) 6-(Hydroxymethyl)-7,8-dihydropterin <=> 6-Hydroxymethyl-7,8-dihydropterin diphosphate. Reaction R03503. No gene is listed for this step.
9) From the product of step 7: 6-(Hydroxymethyl)-7,8-dihydropterin <=> Dihydropteroate. Reaction R03066. No gene is listed for this step.
10) From the product of step 8: 6-Hydroxymethyl-7,8-dihydropterin diphosphate <=> Dihydropteroate. Reaction R03067. No gene is listed for this step.
11) Dihydropteroate <=> Dihydrofolate. ATP + Dihydropteroate + L-Glutamate <=> ADP + Orthophosphate + Dihydrofolate (R02237, EC 6.3.2.17). Catalysed by folylpolyglutamate synthase: Fpgs1 (106685871).
12) Dihydrofolate <=> Tetrahydrofolate. Tetrahydrofolate + NAD+ <=> Dihydrofolate + NADH + H+ (R00936, EC 1.5.1.3). Catalysed by dihydrofolate reductase: 106680976, Dhfr (106690423). Alternatively: Tetrahydrofolate + NADP+ <=> Dihydrofolate + NADPH + H+ (R00939, EC 1.5.1.3). Catalysed by dihydrofolate reductase: 106680976, Dhfr.

## Reaction sequence 60 (genes listed for only part of it)
1) L-Methionine <=> S-Adenosyl-L-methionine. Reaction R00177 (Sam-S), as in step 1 of reaction sequence 27.
2) S-Adenosyl-L-methionine <=> S-Adenosylmethioninamine. S-Adenosyl-L-methionine + H+ <=> S-Adenosylmethioninamine + CO2 (R00178, EC 4.1.1.50). Catalysed by S-adenosylmethionine decarboxylase: SamDC (106693017).
3) S-Adenosylmethioninamine <=> 5'-Methylthioadenosine. S-Adenosylmethioninamine + Putrescine <=> 5'-Methylthioadenosine + Spermidine (R01920, EC 2.5.1.16). Catalysed by spermidine synthase: SpdS (106680730).
4) 5'-Methylthioadenosine <=> 5-Methylthio-D-ribose. Reaction R01401. No gene is listed for this step.
5) 5-Methylthio-D-ribose <=> S-Methyl-5-thio-D-ribose 1-phosphate. Reaction R04143. No gene is listed for this step.
- Alternative to steps 4-5: 5'-Methylthioadenosine <=> S-Methyl-5-thio-D-ribose 1-phosphate. 5'-Methylthioadenosine + Orthophosphate <=> Adenine + S-Methyl-5-thio-D-ribose 1-phosphate (R01402, EC 2.4.2.28). Catalysed by 5'-methylthioadenosine phosphorylase: Mtap (106690561).
6) S-Methyl-5-thio-D-ribose 1-phosphate <=> S-Methyl-5-thio-D-ribulose 1-phosphate (R04420, EC 5.3.1.23). Catalysed by methylthioribose-1-phosphate isomerase: 106683601.
7) S-Methyl-5-thio-D-ribulose 1-phosphate <=> 2,3-Diketo-5-methylthiopentyl-1-phosphate. S-Methyl-5-thio-D-ribulose 1-phosphate <=> 2,3-Diketo-5-methylthiopentyl-1-phosphate + H2O (R07392, EC 4.2.1.109). Catalysed by methylthioribulose-1-phosphate dehydratase: 106686282.
8) 2,3-Diketo-5-methylthiopentyl-1-phosphate <=> 2-Hydroxy-3-keto-5-methylthiopentenyl-1-phosphate. Reaction R07393. No gene is listed for this step.
9) 2-Hydroxy-3-keto-5-methylthiopentenyl-1-phosphate <=> 1,2-Dihydroxy-5-(methylthio)pent-1-en-3-one. Reaction R07394. No gene is listed for this step.
10) 1,2-Dihydroxy-5-(methylthio)pent-1-en-3-one <=> 4-Methylthio-2-oxobutanoic acid. 1,2-Dihydroxy-5-(methylthio)pent-1-en-3-one + Oxygen <=> 4-Methylthio-2-oxobutanoic acid + Formate (R07364, EC 1.13.11.54). Catalysed by 1,2-dihydroxy-3-keto-5-methylthiopentene dioxygenase: Adi1 (106680988).
11) 4-Methylthio-2-oxobutanoic acid <=> L-Methionine. 4-Methylthio-2-oxobutanoic acid + L-Glutamate <=> L-Methionine + 2-Oxoglutarate (R07396, EC 2.6.1.5). Catalysed by tyrosine aminotransferase: 106684088.

## Reaction sequence 61 (genes listed for only part of it)
1) 1-Phosphatidyl-D-myo-inositol <=> (GlcNAc)1 (Ino-P)1. UDP-N-acetyl-D-glucosamine + 1-Phosphatidyl-D-myo-inositol <=> UDP + G00143 (R05916, EC 2.4.1.198). Catalysed by phosphatidylinositol N-acetylglucosaminyltransferase subunit A: PIG-A (106678659); phosphatidylinositol N-acetylglucosaminyltransferase subunit C: PIG-C (106689672); phosphatidylinositol N-acetylglucosaminyltransferase subunit Q: PIG-Q (106688490); phosphatidylinositol N-acetylglucosaminyltransferase subunit P: PIG-P (106684238).
2) (GlcNAc)1 (Ino-P)1 <=> (GlcN)1 (Ino-P)1. Reaction R05917. No gene is listed for this step.
3) (GlcN)1 (Ino-P)1 <=> (GlcN)1 (Ino(acyl)-P)1. G00144 + Palmitoyl-CoA <=> G00145 + CoA (R05918, EC 2.3.-.-). Catalysed by glucosaminylphosphatidylinositol acyltransferase: PIG-Wa (106687087).
4) (GlcN)1 (Ino(acyl)-P)1 <=> (GlcN)1 (Ino(acyl)-P)1 (Man)1. Dolichyl phosphate D-mannose + G00145 <=> Dolichyl phosphate + G00146 (R05919, EC 2.4.1.-). Catalysed by GPI mannosyltransferase 1 subunit M: PIG-M (106689972); GPI mannosyltransferase 1 subunit X: PIG-X (106677588).
5) (GlcN)1 (Ino(acyl)-P)1 (Man)1 <=> (GlcN)1 (Ino(acyl)-P)1 (Man)2. G00146 + Dolichyl phosphate D-mannose <=> G13128 + Dolichyl phosphate (R12350, EC 2.4.1.-). Catalysed by GPI mannosyltransferase 2: PIG-V (106685875).
6) (GlcN)1 (Ino(acyl)-P)1 (Man)2 <=> (GlcN)1 (Ino(acyl)-P)1 (Man)2 (EtN)1 (P)1. G13128 + Phosphatidylethanolamine <=> G00148 + 1,2-Diacyl-sn-glycerol (R12351, EC 2.7.-.-). Catalysed by GPI ethanolamine phosphate transferase 1: 106689841, PIG-N (106689845), 112210461.
7) (GlcN)1 (Ino(acyl)-P)1 (Man)2 (EtN)1 (P)1 <=> (GlcN)1 (Ino(acyl)-P)1 (Man)3 (EtN)1 (P)1. Dolichyl phosphate D-mannose + G00148 <=> Dolichyl phosphate + G00149 (R05922, EC 2.4.1.-). Catalysed by GPI mannosyltransferase 3: PIG-B (106683987).
8) (GlcN)1 (Ino(acyl)-P)1 (Man)3 (EtN)1 (P)1 <=> (GlcN)1 (Ino(acyl)-P)1 (Man)3 (EtN)2 (P)2. Phosphatidylethanolamine + G00149 <=> 1,2-Diacyl-sn-glycerol + G13044 (R08107, EC 2.7.-.-). Catalysed by GPI ethanolamine phosphate transferase 3 subunit O: PIG-O (106684934), 106688011.
9) (GlcN)1 (Ino(acyl)-P)1 (Man)3 (EtN)2 (P)2 <=> (GlcN)1 (Ino(acyl)-P)1 (Man)3 (EtN)3 (P)3. Phosphatidylethanolamine + G13044 <=> 1,2-Diacyl-sn-glycerol + G13152 (R12702, EC 2.7.-.-). Catalysed by ethanolamine phosphate transferase 2 subunit G: PIG-G (106680653).

## Reaction sequence 62 (genes listed for only part of it)
1) L-Glutamate <=> L-Glutamyl-tRNA(Glu). tRNA(Glu) + L-Glutamate + ATP <=> L-Glutamyl-tRNA(Glu) + Diphosphate + AMP (R05578, EC 6.1.1.17). Catalysed by glutamyl-tRNA synthetase: GluRS-m (106682876); bifunctional glutamyl/prolyl-tRNA synthetase: GluProRS (106681053).
2) L-Glutamyl-tRNA(Glu) <=> (S)-4-Amino-5-oxopentanoate. Reaction R04109. No gene is listed for this step.
3) (S)-4-Amino-5-oxopentanoate <=> 5-Aminolevulinate. Reaction R02272. No gene is listed for this step.
4) 5-Aminolevulinate <=> Porphobilinogen. 2 5-Aminolevulinate <=> Porphobilinogen + 2 H2O (R00036, EC 4.2.1.24). Catalysed by porphobilinogen synthase: Pbgs (106689165).
5) Porphobilinogen <=> Hydroxymethylbilane. 4 Porphobilinogen + H2O <=> Hydroxymethylbilane + 4 Ammonia (R00084, EC 2.5.1.61). Catalysed by hydroxymethylbilane synthase: l(3)02640 (106679034).
6) Hydroxymethylbilane <=> Uroporphyrinogen III. Hydroxymethylbilane <=> Uroporphyrinogen III + H2O (R03165, EC 4.2.1.75). Catalysed by uroporphyrinogen-III synthase: 106684274.
7) Uroporphyrinogen III <=> Coproporphyrinogen III. Reaction R03197. No gene is listed for this step.
8) Coproporphyrinogen III <=> Protoporphyrinogen IX. Coproporphyrinogen III + Oxygen <=> Protoporphyrinogen IX + 2 CO2 + 2 H2O (R03220, EC 1.3.3.3). Catalysed by coproporphyrinogen III oxidase: Coprox (106678703).
9) Protoporphyrinogen IX <=> Protoporphyrin. Protoporphyrinogen IX + 3 Oxygen <=> Protoporphyrin + 3 Hydrogen peroxide (R03222, EC 1.3.3.4). Catalysed by protoporphyrinogen/coproporphyrinogen III oxidase: Ppox (106678515).
10) Protoporphyrin <=> Heme. Protoporphyrin + Fe2+ <=> Heme + 2 H+ (R00310, EC 4.98.1.1). Catalysed by protoporphyrin/coproporphyrin ferrochelatase: FeCH (106685380).

## Reaction sequence 63 (genes listed for only part of it)
1) D-Ribulose 1,5-bisphosphate <=> 2-Phosphoglycolate + 3-Phospho-D-glycerate. Reaction R03140. No gene is listed for this step.
2) 2-Phosphoglycolate <=> Glycolate. Reaction R01334. No gene is listed for this step.
3) Glycolate + Oxygen <=> Glyoxylate + Hydrogen peroxide (R00475, EC 1.1.3.15). Catalysed by (S)-2-hydroxy-acid oxidase: Hao (106683348).
4) Hydrogen peroxide => Oxygen. 2 Hydrogen peroxide <=> Oxygen + 2 H2O (R00009, EC 1.11.1.6). Catalysed by catalase: 106678101, 106679278, 106679282, Cat (106684410).
5) From the product of step 3: Glyoxylate + L-Glutamate <=> 2-Oxoglutarate + Glycine. Glycine + 2-Oxoglutarate <=> Glyoxylate + L-Glutamate (R00372, EC 2.6.1.44). Catalysed by alanine-glyoxylate transaminase / (R)-3-amino-2-methylpropionate-pyruvate transaminase: 106677667.
- Alternative to step 5: Glyoxylate <=> Glycine. L-Alanine + Glyoxylate <=> Pyruvate + Glycine (R00369, EC 2.6.1.44). Catalysed by alanine-glyoxylate transaminase / (R)-3-amino-2-methylpropionate-pyruvate transaminase: 106677667.
6) Glycine <=> L-Serine. Reaction R00945 (Shmt), as in step 1 of reaction sequence 19.
7) L-Serine + Glyoxylate <=> Hydroxypyruvate + Glycine. Reaction R00588. No gene is listed for this step.
8) Hydroxypyruvate <=> D-Glycerate. D-Glycerate + NAD+ <=> Hydroxypyruvate + NADH + H+ (R01388, EC 1.1.1.81). Catalysed by glyoxylate/hydroxypyruvate reductase: 106692955. Alternatively: D-Glycerate + NADP+ <=> Hydroxypyruvate + NADPH + H+ (R01392, EC 1.1.1.79, 1.1.1.81). Catalysed by glyoxylate/hydroxypyruvate reductase: 106692955.
9) D-Glycerate <=> 3-Phospho-D-glycerate. Reaction R01514. No gene is listed for this step.
10) From the product of step 7: Glycine <=> Ammonia. Reaction R01221 (106690368, 106689446, 106677425, ppl), as in step 4 of reaction sequence 32.

## Reaction sequence 64 (genes listed for only part of it)
1) AMP <=> IMP. Reaction R00181. No gene is listed for this step.
2) IMP <=> Inosine. IMP + H2O <=> Inosine + Orthophosphate (R01126, EC 3.1.3.5). Catalysed by 5'-nucleotidase: Nt5b, 112211301; 5'-nucleotidase: 106690500.
3) From the substrate of step 1: AMP <=> Adenosine. AMP + H2O <=> Adenosine + Orthophosphate (R00183, EC 3.1.3.5). Catalysed by 5'-nucleotidase: Nt5b, 112211301; 5'-nucleotidase: 106690500.
4) Adenosine <=> Inosine. Reaction R01560. No gene is listed for this step.
5) Inosine <=> Hypoxanthine. Inosine + Orthophosphate <=> Hypoxanthine + alpha-D-Ribose 1-phosphate (R01863, EC 2.4.2.1). Catalysed by purine-nucleoside phosphorylase: 106692895.
6) Hypoxanthine <=> Xanthine. Hypoxanthine + NAD+ + H2O <=> Xanthine + NADH + H+ (R01768, EC 1.17.1.4). Catalysed by xanthine dehydrogenase/oxidase: 106678177, ry, 106679843, 106684762, 106685392, 106685394, 106685395, 106689827. Alternatively: Hypoxanthine + Oxygen + H2O <=> Xanthine + Hydrogen peroxide (R01769, EC 1.17.3.2). Catalysed by xanthine dehydrogenase/oxidase: 106678177, ry, 106679843, 106684762, 106685392, 106685394, 106685395, 106689827.
7) Xanthine <=> Urate. Reaction R02103 (106678177, ry, 106679843, 106684762, 106685392, 106685394, 106685395, 106689827), as in step 4 of reaction sequence 26. Alternatively: Reaction R02107 (106678177, ry, 106679843, 106684762, 106685392, 106685394, 106685395, 106689827), as in step 4 of reaction sequence 26.

## Reaction sequence 65
1) L-Glutamine <=> Carbamoyl phosphate. 2 ATP + L-Glutamine + HCO3- + H2O <=> 2 ADP + Orthophosphate + L-Glutamate + Carbamoyl phosphate (R00575, EC 6.3.5.5). Catalysed by carbamoyl-phosphate synthase / aspartate carbamoyltransferase / dihydroorotase: rudimentary (106682238).
2) Carbamoyl phosphate <=> N-Carbamoyl-L-aspartate. Carbamoyl phosphate + L-Aspartate <=> Orthophosphate + N-Carbamoyl-L-aspartate (R01397, EC 2.1.3.2). Catalysed by carbamoyl-phosphate synthase / aspartate carbamoyltransferase / dihydroorotase: rudimentary.
3) N-Carbamoyl-L-aspartate <=> (S)-Dihydroorotate. (S)-Dihydroorotate + H2O <=> N-Carbamoyl-L-aspartate (R01993, EC 3.5.2.3). Catalysed by carbamoyl-phosphate synthase / aspartate carbamoyltransferase / dihydroorotase: rudimentary.
4) (S)-Dihydroorotate <=> Orotate. (S)-Dihydroorotate + Quinone <=> Orotate + Hydroquinone (R01868, EC 1.3.5.2). Catalysed by dihydroorotate dehydrogenase: Dhod (106690354).
5) Orotate + 5-Phospho-alpha-D-ribose 1-diphosphate <=> Orotidine 5'-phosphate. Orotidine 5'-phosphate + Diphosphate <=> Orotate + 5-Phospho-alpha-D-ribose 1-diphosphate (R01870, EC 2.4.2.10). Catalysed by uridine monophosphate synthetase: r-l (106691810).
6) Orotidine 5'-phosphate <=> UMP. Orotidine 5'-phosphate <=> UMP + CO2 (R00965, EC 4.1.1.23). Catalysed by uridine monophosphate synthetase: r-l.

## Reaction sequence 66 (genes listed for only part of it)
1) (25S)-3alpha,7alpha,12alpha-Trihydroxy-5beta-cholestan-26-oyl-CoA <=> (24E)-3alpha,7alpha,12alpha-Trihydroxy-5beta-cholest-24-enoyl-CoA. Reaction R08735. No gene is listed for this step.
2) (24E)-3alpha,7alpha,12alpha-Trihydroxy-5beta-cholest-24-enoyl-CoA <=> (24R,25R)-3alpha,7alpha,12alpha,24-Tetrahydroxy-5beta-cholestanoyl-CoA. (24R,25R)-3alpha,7alpha,12alpha,24-Tetrahydroxy-5beta-cholestanoyl-CoA <=> (24E)-3alpha,7alpha,12alpha-Trihydroxy-5beta-cholest-24-enoyl-CoA + H2O (R04813, EC 4.2.1.107). Catalysed by (3R)-3-hydroxyacyl-CoA dehydrogenase / 3a,7a,12a-trihydroxy-5b-cholest-24-enoyl-CoA hydratase / enoyl-CoA hydratase 2: 106683228.
3) (24R,25R)-3alpha,7alpha,12alpha,24-Tetrahydroxy-5beta-cholestanoyl-CoA <=> 3alpha,7alpha,12alpha-Trihydroxy-5beta-24-oxocholestanoyl-CoA. (24R,25R)-3alpha,7alpha,12alpha,24-Tetrahydroxy-5beta-cholestanoyl-CoA + NAD+ <=> 3alpha,7alpha,12alpha-Trihydroxy-5beta-24-oxocholestanoyl-CoA + NADH + H+ (R04812, EC 1.1.1.-). Catalysed by (3R)-3-hydroxyacyl-CoA dehydrogenase / 3a,7a,12a-trihydroxy-5b-cholest-24-enoyl-CoA hydratase / enoyl-CoA hydratase 2: 106683228.
4) 3alpha,7alpha,12alpha-Trihydroxy-5beta-24-oxocholestanoyl-CoA <=> Choloyl-CoA. Propanoyl-CoA + Choloyl-CoA <=> CoA + 3alpha,7alpha,12alpha-Trihydroxy-5beta-24-oxocholestanoyl-CoA (R03719, EC 2.3.1.176). Catalysed by sterol carrier protein 2: ScpX.
5) New starting compound: (25S)-3alpha,7alpha-Dihydroxy-5beta-cholestanoyl-CoA <=> (24E)-3alpha,7alpha-Dihydroxy-5beta-cholest-24-enoyl-CoA. Reaction R08740. No gene is listed for this step.
6) (24E)-3alpha,7alpha-Dihydroxy-5beta-cholest-24-enoyl-CoA <=> (24R,25R)-3alpha,7alpha,24-Trihydroxy-5beta-cholestanoyl-CoA. (24E)-3alpha,7alpha-Dihydroxy-5beta-cholest-24-enoyl-CoA + H2O <=> (24R,25R)-3alpha,7alpha,24-Trihydroxy-5beta-cholestanoyl-CoA (R04809, EC 4.2.1.107). Catalysed by (3R)-3-hydroxyacyl-CoA dehydrogenase / 3a,7a,12a-trihydroxy-5b-cholest-24-enoyl-CoA hydratase / enoyl-CoA hydratase 2: 106683228.
7) (24R,25R)-3alpha,7alpha,24-Trihydroxy-5beta-cholestanoyl-CoA <=> 3alpha,7alpha-Dihydroxy-5beta-24-oxocholestanoyl-CoA. (24R,25R)-3alpha,7alpha,24-Trihydroxy-5beta-cholestanoyl-CoA + NAD+ <=> 3alpha,7alpha-Dihydroxy-5beta-24-oxocholestanoyl-CoA + NADH + H+ (R04810, EC 1.1.1.-). Catalysed by (3R)-3-hydroxyacyl-CoA dehydrogenase / 3a,7a,12a-trihydroxy-5b-cholest-24-enoyl-CoA hydratase / enoyl-CoA hydratase 2: 106683228.
8) 3alpha,7alpha-Dihydroxy-5beta-24-oxocholestanoyl-CoA <=> Chenodeoxycholoyl-CoA. Propanoyl-CoA + Chenodeoxycholoyl-CoA <=> CoA + 3alpha,7alpha-Dihydroxy-5beta-24-oxocholestanoyl-CoA (R04811, EC 2.3.1.176). Catalysed by sterol carrier protein 2: ScpX.

## Reaction sequence 67 (genes listed for only part of it)
1) Propanoyl-CoA <=> Propenoyl-CoA. Electron-transferring flavoprotein + Propanoyl-CoA <=> Reduced electron-transferring flavoprotein + Propenoyl-CoA (R04432, EC 1.3.8.1). Catalysed by butyryl-CoA dehydrogenase: Arc42. Alternatively: Propanoyl-CoA + Oxygen <=> Propenoyl-CoA + Hydrogen peroxide (R12356, EC 1.3.3.6). Catalysed by acyl-CoA oxidase: 106685157, ACOX1, 106690388.
2) Propenoyl-CoA <=> 3-Hydroxypropionyl-CoA. 3-Hydroxypropionyl-CoA <=> Propenoyl-CoA + H2O (R03045, EC 4.2.1.17). Catalysed by enoyl-CoA hydratase: 106683503, 106683511; enoyl-CoA hydratase / long-chain 3-hydroxyacyl-CoA dehydrogenase: Mtpalpha.
3) 3-Hydroxypropionyl-CoA <=> 3-Hydroxypropanoate. Reaction R03158. No gene is listed for this step.
4) 3-Hydroxypropanoate <=> 3-Oxopropanoate. Reaction R01608. No gene is listed for this step.
5) 3-Oxopropanoate <=> Acetyl-CoA. 3-Oxopropanoate + CoA + NAD+ <=> Acetyl-CoA + CO2 + NADH + H+ (R00705, EC 1.2.1.18, 1.2.1.27). Catalysed by malonate-semialdehyde dehydrogenase (acetylating) / methylmalonate-semialdehyde dehydrogenase: 106678930. Alternatively: 3-Oxopropanoate + CoA + NADP+ <=> Acetyl-CoA + CO2 + NADPH + H+ (R00706, EC 1.2.1.18). Catalysed by malonate-semialdehyde dehydrogenase (acetylating) / methylmalonate-semialdehyde dehydrogenase: 106678930.

## Reaction sequence 68 (genes listed for only part of it)
1) UDP <=> dUDP. Reaction R02018 (RnrL, RnrS), as in step 7 of reaction sequence 9.
2) dUDP <=> dUTP. Reaction R02331 (awd, nmdyn-D6, nmdyn-D7), as in step 8 of reaction sequence 9.
3) dUTP <=> dUMP. dUTP + H2O <=> dUMP + Diphosphate (R02100, EC 3.6.1.23). Catalysed by dUTP diphosphatase: dUTPase (106680777).
4) dUMP <=> dTMP. Reaction R02101 or R06613. No gene is listed for this step.
5) dTMP <=> dTDP. ATP + dTMP <=> ADP + dTDP (R02094, EC 2.7.4.9). Catalysed by dTMP kinase: 106679351.
6) dTDP <=> dTTP. ATP + dTDP <=> ADP + dTTP (R02093, EC 2.7.4.6). Catalysed by nucleoside-diphosphate kinase: awd, nmdyn-D6, nmdyn-D7.

## Reaction sequence 69 (genes listed for only part of it)
1) L-Glutamyl-tRNA(Glu) <=> (S)-4-Amino-5-oxopentanoate. Reaction R04109. No gene is listed for this step.
2) (S)-4-Amino-5-oxopentanoate <=> 5-Aminolevulinate. Reaction R02272. No gene is listed for this step.
3) 5-Aminolevulinate <=> Porphobilinogen. Reaction R00036 (Pbgs), as in step 4 of reaction sequence 62.
4) Porphobilinogen <=> Hydroxymethylbilane. Reaction R00084 (l(3)02640), as in step 5 of reaction sequence 62.
5) Hydroxymethylbilane <=> Uroporphyrinogen III. Reaction R03165 (106684274), as in step 6 of reaction sequence 62.
6) Uroporphyrinogen III <=> Coproporphyrinogen III. Reaction R03197. No gene is listed for this step.
7) Coproporphyrinogen III <=> Coproporphyrin III. Coproporphyrinogen III + 3 Oxygen <=> Coproporphyrin III + 3 Hydrogen peroxide (R04178, EC 1.3.3.15). Catalysed by protoporphyrinogen/coproporphyrinogen III oxidase: Ppox.
8) Coproporphyrin III <=> Fe-coproporphyrin III. Fe-coproporphyrin III + 2 H+ <=> Coproporphyrin III + Fe2+ (R11329, EC 4.99.1.9). Catalysed by protoporphyrin/coproporphyrin ferrochelatase: FeCH.
9) Fe-coproporphyrin III <=> Heme. Reaction R11522. No gene is listed for this step.

## Reaction sequence 70 (genes listed for only part of it)
1) L-Tryptophan <=> L-Formylkynurenine. L-Tryptophan + Oxygen <=> L-Formylkynurenine (R00678, EC 1.13.11.11). Catalysed by tryptophan 2,3-dioxygenase: vermilion (106684034).
2) L-Formylkynurenine <=> L-Kynurenine. L-Formylkynurenine + H2O <=> Formate + L-Kynurenine (R01959, EC 3.5.1.9). Catalysed by arylformamidase: KFase (106687137).
3) L-Kynurenine <=> 3-Hydroxy-L-kynurenine. L-Kynurenine + Oxygen + NADPH + H+ <=> 3-Hydroxy-L-kynurenine + NADP+ + H2O (R01960, EC 1.14.13.9). Catalysed by kynurenine 3-monooxygenase: cn (106686915).
4) 3-Hydroxy-L-kynurenine <=> 3-Hydroxyanthranilate. Reaction R02668. No gene is listed for this step.
5) 3-Hydroxyanthranilate <=> 2-Amino-3-carboxymuconate semialdehyde. Reaction R02665. No gene is listed for this step.
6) 2-Amino-3-carboxymuconate semialdehyde <=> Quinolinate. Quinolinate + H2O <=> 2-Amino-3-carboxymuconate semialdehyde (R04293). Non-enzymatic.
7) Quinolinate <=> Nicotinate D-ribonucleotide. Reaction R03348. No gene is listed for this step.
8) Nicotinate D-ribonucleotide <=> Deamino-NAD+. ATP + Nicotinate D-ribonucleotide <=> Diphosphate + Deamino-NAD+ (R03005, EC 2.7.7.1, 2.7.7.18). Catalysed by nicotinamide mononucleotide adenylyltransferase: Nmnat (106682626).
9) Deamino-NAD+ <=> NAD+. ATP + Deamino-NAD+ + L-Glutamine + H2O <=> AMP + Diphosphate + NAD+ + L-Glutamate (R00257, EC 6.3.5.1). Catalysed by NAD+ synthase (glutamine-hydrolysing): Nadsyn (106680032).

## Reaction sequence 71 (genes listed for only part of it)
1) trans,trans-Farnesyl diphosphate <=> (2E,6E)-Farnesol. Reaction R08144. No gene is listed for this step.
2) (2E,6E)-Farnesol <=> 2-trans,6-trans-Farnesal. Reaction R03264. No gene is listed for this step.
3) 2-trans,6-trans-Farnesal <=> Farnesoic acid. 2-trans,6-trans-Farnesal + NAD+ + H2O <=> Farnesoic acid + NADH + H+ (R08146, EC 1.2.1.3). Catalysed by aldehyde dehydrogenase (NAD+): 106677483, 106677484, 106678556, 106681371, 106688456.
4) Farnesoic acid <=> Methyl farnesoate. Farnesoic acid + S-Adenosyl-L-methionine <=> Methyl farnesoate + S-Adenosyl-L-homocysteine (R08147, EC 2.1.1.325). Catalysed by juvenile hormone-III synthase: 106677535, 106682685, 106691703.

This pathway is Metabolic pathways - Halyomorpha halys (brown marmorated stink bug).
KEGG pathway hhal01100
